A KEGG organism pathway
Organism: Treponema paraluiscuniculi L2 (Prokaryotes > Bacteria > Spirochaetota > Treponema)
The steps and any description are KEGG's general ones. This genome's genes are matched to them by orthology.
Only part of this genome's gene assignments is listed here.

Reaction sequence 1
(1) L-Glutamate => L-Glutamyl 5-phosphate. ATP + L-Glutamate <=> ADP + L-Glutamyl 5-phosphate (R00239, EC 2.7.2.11). Catalysed by glutamate 5-kinase: proB (TPLL2_0351).
(2) L-Glutamyl 5-phosphate => L-Glutamate 5-semialdehyde. L-Glutamate 5-semialdehyde + Orthophosphate + NADP+ <=> L-Glutamyl 5-phosphate + NADPH + H+ (R03313, EC 1.2.1.41). Catalysed by glutamate-5-semialdehyde dehydrogenase: proA (TPLL2_0350).
(3) L-Glutamate 5-semialdehyde <=> (S)-1-Pyrroline-5-carboxylate. L-Glutamate 5-semialdehyde <=> (S)-1-Pyrroline-5-carboxylate + H2O (R03314). Non-enzymatic.
(4) (S)-1-Pyrroline-5-carboxylate <=> L-Proline. L-Proline + NADP+ <=> (S)-1-Pyrroline-5-carboxylate + NADPH + H+ (R01251, EC 1.5.1.2). Catalysed by pyrroline-5-carboxylate reductase: proC (TPLL2_0797).

Further reactions
* (S)-1-Pyrroline-5-carboxylate <=> L-Proline. L-Proline + NAD+ <=> (S)-1-Pyrroline-5-carboxylate + NADH + H+ (R01248, EC 1.5.1.2). Catalysed by pyrroline-5-carboxylate reductase: proC.
* L-1-Pyrroline-3-hydroxy-5-carboxylate => Hydroxyproline. Hydroxyproline + NAD+ <=> L-1-Pyrroline-3-hydroxy-5-carboxylate + NADH + H+ (R03291, EC 1.5.1.2). Catalysed by pyrroline-5-carboxylate reductase: proC.
* L-1-Pyrroline-3-hydroxy-5-carboxylate => Hydroxyproline. Hydroxyproline + NADP+ <=> L-1-Pyrroline-3-hydroxy-5-carboxylate + NADPH + H+ (R03293, EC 1.5.1.2). Catalysed by pyrroline-5-carboxylate reductase: proC.
* L-erythro-4-Hydroxyglutamate => (4R)-4-Hydroxy-2-oxoglutarate. L-erythro-4-Hydroxyglutamate + 2-Oxoglutarate <=> (4R)-4-Hydroxy-2-oxoglutarate + L-Glutamate (R05052, EC 2.6.1.1). Catalysed by aspartate aminotransferase: TPLL2_0223.

This pathway is Arginine and proline metabolism - Treponema paraluiscuniculi L2.
KEGG pathway tpaa00330
Class: Metabolism > Amino acid metabolism

Modules complete in this genome
* Proline biosynthesis, glutamate => proline (M00015)
